Cardiolipin Biosynthesis CL(a-15:0/i-18:0/18:2(9Z,11Z)/23:0) (SMP0461008)

Organism: Homo sapiens
Category: Metabolite Pathway / Metabolic

Description:
Cardiolipin (CL) is an important component of the inner mitochondrial membrane where it constitutes about 20% of the total lipid composition. It is essential for the optimal function of numerous enzymes that are involved in mitochondrial energy metabolism (Wikipedia). Cardiolipin biosynthesis occurs mainly in the mitochondria, but there also exists an alternative synthesis route for CDP-diacylglycerol that takes place in the endoplasmic reticulum. This second route may supplement this pathway. All membrane-localized enzymes are coloured dark green in the image. First, dihydroxyacetone phosphate (or glycerone phosphate) from glycolysis is used by the cytosolic enzyme glycerol-3-phosphate dehydrogenase [NAD(+)] to synthesize sn-glycerol 3-phosphate. Second, the mitochondrial outer membrane enzyme glycerol-3-phosphate acyltransferase esterifies an acyl-group to the sn-1 position of sn-glycerol 3-phosphate to form 1-acyl-sn-glycerol 3-phosphate (lysophosphatidic acid or LPA). Third, the enzyme 1-acyl-sn-glycerol-3-phosphate acyltransferase converts LPA into phosphatidic acid (PA or 1,2-diacyl-sn-glycerol 3-phosphate) by esterifying an acyl-group to the sn-2 position of the glycerol backbone. PA is then transferred to the inner mitochondrial membrane to continue cardiolipin synthesis. Fourth, magnesium-dependent phosphatidate cytidylyltransferase catalyzes the conversion of PA into CDP-diacylglycerol. Fifth, CDP-diacylglycerol--glycerol-3-phosphate 3-phosphatidyltransferase synthesizes phosphatidylglycerophosphate (PGP). Sixth, phosphatidylglycerophosphatase and protein-tyrosine phosphatase dephosphorylates PGP to form phosphatidylglycerol (PG). Last, cardiolipin synthase catalyzes the synthesis of cardiolipin by transferring a phosphatidyl group from a second CDP-diacylglycerol to PG. It requires a divalent metal cation cofactor.

Proteins:
Glycerol-3-phosphate dehydrogenase [NAD(+)], cytoplasmic (GPD1, P21695); 1-Acyl-sn-glycerol-3-phosphate acyltransferase epsilon (AGPAT5, Q9NUQ2); Phosphatidate cytidylyltransferase 2 (CDS2, O95674); CDP-diacylglycerol--glycerol-3-phosphate 3-phosphatidyltransferase, mitochondrial (PGS1, Q32NB8); Phosphatidylglycerophosphatase and protein-tyrosine phosphatase 1 (PTPMT1, Q8WUK0); Cardiolipin synthase (CRLS1, Q9UJA2); Glycerol-3-phosphate acyltransferase

Genes in the diagram:
GPAM

Metabolites:
Anteisopentadecanoyl-CoA; CDP-DG(a-15:0/i-18:0); Coenzyme A; Cytidine monophosphate; Cytidine triphosphate; Dihydroxyacetone phosphate; Glycerol 3-phosphate; Hydrogen Ion; Isooctadecanoyl-CoA; NAD; NADH; PG(16:0/16:0); Phosphate; Pyrophosphate; Water

Reactions among these elements:
1. Dihydroxyacetone phosphate + NADH => Glycerol 3-phosphate + NAD; catalysed by Glycerol-3-phosphate dehydrogenase [NAD(+)], cytoplasmic (GPD1)

References:
PMID 16678169, PMID 21173190, PMID 22409430, PMID 16460752, PMID 24549054, PMID 7772607, PMID 14702039, PMID 17974005